One subsystem of H. lacustris strain nies (asaldivar93/haematococcus_lacustris), a genome-scale metabolic model of an organism or community that the file does not name: 5 reactions and 3 genes.
The model file names no subsystems; reactions are grouped by the subsystem or pathway that their identifiers have in BiGG, VMH, KEGG or MetaCyc, so a group may be only a fragment of its pathway.

1. branched-chain-amino-acid transaminase, valine forming, mitochondria
   3-methyl-2-oxobutanoate + L-glutamate ⇌ 2-oxoglutarate + L-valine  (mitochondrion)
   Genes: GFH19426.1

2. 2,3-Dihydroxy-3-methylbutanoate:NADP+ oxidoreductase (isomerizing), chloroplast, EC 1.1.1.383, 1.1.1.86
   (2S)-2-acetolactate + H+ + NADPH → (2R)-2,3-dihydroxy-3-methylbutanoate + NADP(+)  (chloroplast)
   Genes: GFH17964.1

3. 2,3-Dihydroxy-3-methylbutanoate:NADP+ oxidoreductase (isomerizing), mitochondria
   (2S)-2-acetolactate + H+ + NADPH → (2R)-2,3-dihydroxy-3-methylbutanoate + NADP(+)  (mitochondrion)
   Genes: GFH17964.1

4. 4'-Phosphopantothenate:L-cysteine ligase, EC 6.3.2.5
   (R)-4'-phosphopantothenate + ATP + L-cysteine → N-[(R)-4-phosphopantothenoyl]-L-cysteine + AMP + H+ + diphosphate  (cytoplasm)
   Genes: GFH25304.1

5. 4'-Phosphopantothenate:L-cysteine ligase (CTP), EC 6.3.2.5
   (R)-4'-phosphopantothenate + CTP + L-cysteine → N-[(R)-4-phosphopantothenoyl]-L-cysteine + CMP + H+ + diphosphate  (cytoplasm)
   Genes: GFH25304.1

Subsystem: G_Pantothenate and CoA biosynthesis